OptFlux repository model iSS884: Porphyrin and chlorophyll metabolism
Organism: an organism that the file does not name
15 reactions and 13 genes.

reaction | equation | compartment | EC | gene rule | PMID
r912: 5-aminolevulinate hydro-lyase (adding 5-aminolevulinate and | 2 5-Aminolevulinate_C5H9NO3 → Porphobilinogen_C10H14N2O4 + 2 H2O_H2O | cytosol | - | PICST_54024 | -
r513: porphobilinogen:(4-[2-carboxyethyl]-3-[carboxymethyl]pyrrol-2- | 4 Porphobilinogen_C10H14N2O4 + H2O_H2O → Hydroxymethylbilane_C40H46N4O17 + 4 NH3_NH3 | cytosol | - | PICST_47071 | -
r943: Hydroxymethylbilane hydro-lyase(cyclizing) | Hydroxymethylbilane_C40H46N4O17 → H2O_H2O + Uroporphyrinogen III_C40H44N4O16 | cytosol | - | PICST_59732 | -
r859: Uroporphyrinogen-III carboxy-lyase | Uroporphyrinogen III_C40H44N4O16 → Coproporphyrinogen III_C36H44N4O8 + 4 CO2_CO2 | cytosol | - | PICST_46716 | -
r219: Coproporphyrinogen:oxygen oxidoreductase(decarboxylating) | Coproporphyrinogen III_C36H44N4O8 + Oxygen_O2 → 2 H2O_H2O + Protoporphyrinogen IX_C34H40N4O4 + 2 CO2_CO2 | cytosol | - | PICST_64368 | -
r298: S-Adenosyl-L-methionine:uroporphyrin-III C-methyltransferase | 2 S-Adenosyl-L-methionine_C15H22N6O5S + Uroporphyrinogen III_C40H44N4O16 → 2 S-Adenosyl-L-homocysteine_C14H20N6O5S + Precorrin 2_C42H48N4O16 | cytosol | - | PICST_31820 | -
r200: S-Adenosyl-L-methionine:uroporphyrin-III C-methyltransferase | NAD+_C21H28N7O14P2 + Precorrin 2_C42H48N4O16 → Sirohydrochlorin_C42H46N4O16 + H+_H + NADH_C21H29N7O14P2 | cytosol | - | PICST_63116 | -
r267: FMNH2:NADP+ oxidoreductase | FMN_C17H21N4O9P + NADPH_C21H30N7O17P3 + H+_H → NADP+_C21H29N7O17P3 + Reduced FMN_C17H23N4O9P | cytosol | - | - | -
r970: S-Adenosyl-L-methionine:uroporphyrin-III C-methyltransferase | Fe2+_Fe + Sirohydrochlorin_C42H46N4O16 → Siroheme_C42H44FeN4O16 + 2 H+_H | cytosol | - | PICST_63116 | -
r220: Protoporphyrinogen-IX:oxygen oxidoreductase | 3 Oxygen_O2 + 2 Protoporphyrinogen IX_C34H40N4O4 → 2 Protoporphyrin_C34H34N4O4 + 6 H2O_H2O | mitochondria | - | PICST_55152 | -
r969: protoheme ferro-lyase (protoporphyrin-forming) | Protoporphyrin_C34H34N4O4 + Fe2+_Fe → 2 H+_H + Heme_C34H32FeN4O4 | mitochondria | - | PICST_36859 | -
r963: Cytochrome c apocytochrome-c-lyase | Heme_C34H32FeN4O4 → Ferricytochrome c_C42H44FeN8O8S2R4 | mitochondria | - | PICST_33494 and PICST_37815 | -
r487: Transferases | Heme_C34H32FeN4O4 → Heme O_C49H58FeN4O5 | mitochondria | - | PICST_47531 | -
r488: Transferases | Heme O_C49H58FeN4O5 → Heme A_C49H56FeN4O6 | mitochondria | - | PICST_84097 | -
r860: Uroporphyrinogen I carboxy-lyase | Uroporphyrinogen I_C40H44N4O16 → Coproporphyrinogen I_C36H44N4O8 + 4 CO2_CO2 | cytosol | - | PICST_46716 | -

Genes: PICST_54024, PICST_59732, PICST_36859, PICST_33494, PICST_37815, PICST_63116, PICST_64368, PICST_46716, PICST_55152, PICST_47531, PICST_84097, PICST_31820, PICST_47071